A KEGG organism pathway
Organism: Labrenzia sp. THAF35 (Prokaryotes > Bacteria > Alphaproteobacteria > Labrenzia) (part 4 of 10)
Genes are placed on KEGG's reference pathway by orthology. The organism may not use every step.

[Reaction sequence 56 (genes listed for only part of it)]
(8) (S)-Methylmalonyl-CoA <=> (R)-Methylmalonyl-CoA. Reaction R02765 (FIU93_19410), as in step 2 of reaction sequence 38.
(9) (R)-Methylmalonyl-CoA <=> Succinyl-CoA. Reaction R00833 (mutA, mutB), as in step 3 of reaction sequence 38.
(10) Succinyl-CoA <=> Succinate. Reaction R00406. No gene is listed for this step.
(11) Succinate <=> Fumarate. Reaction R02164 (sdhA, sdhB, sdhC, FIU93_03565), as in step 8 of reaction sequence 3.
(12) Fumarate <=> (S)-Malate. Reaction R01082 (fumA, fumC), as in step 9 of reaction sequence 3.
(13) (S)-Malate <=> L-Malyl-CoA. Reaction R00406. No gene is listed for this step.
(14) L-Malyl-CoA <=> Acetyl-CoA + Glyoxylate. Reaction R00473 (mcl2), as in step 10 of reaction sequence 55.
(15) From the product of step 6: Propanoyl-CoA <=> L-erythro-3-Methylmalyl-CoA. Reaction R00934 (mcl2), as in step 9 of reaction sequence 55.
(16) L-erythro-3-Methylmalyl-CoA <=> 2-Methylfumaryl-CoA. Reaction R05076 (FIU93_08255), as in step 8 of reaction sequence 55.
(17) 2-Methylfumaryl-CoA <=> 3-Methylfumaryl-CoA. Reaction R09283. No gene is listed for this step.
(18) 3-Methylfumaryl-CoA <=> (3S)-Citramalyl-CoA. 3-Methylfumaryl-CoA + H2O <=> (3S)-Citramalyl-CoA (R09282, EC 4.2.1.153). Catalysed by 3-methylfumaryl-CoA hydratase: FIU93_16065.
(19) (3S)-Citramalyl-CoA <=> Acetyl-CoA + Pyruvate (R00237, EC 4.1.3.25). Catalysed by malyl-CoA/(S)-citramalyl-CoA lyase: mcl2.

[Reaction sequence 57]
(1) Uroporphyrinogen III <=> Precorrin 2. 2 S-Adenosyl-L-methionine + Uroporphyrinogen III <=> 2 S-Adenosyl-L-homocysteine + Precorrin 2 (R03194, EC 2.1.1.107). Catalysed by uroporphyrin-III C-methyltransferase / precorrin-2 dehydrogenase / sirohydrochlorin ferrochelatase: cysG1 (FIU93_01690), cysG2 (FIU93_18235); uroporphyrin-III C-methyltransferase: cobA (FIU93_27145), sumT (FIU93_29280).
(2) Precorrin 2 <=> Sirohydrochlorin. Precorrin 2 + NAD+ <=> Sirohydrochlorin + NADH + H+ (R03947, EC 1.3.1.76). Catalysed by uroporphyrin-III C-methyltransferase / precorrin-2 dehydrogenase / sirohydrochlorin ferrochelatase: cysG1, cysG2.
(3) Sirohydrochlorin <=> Cobalt-sirohydrochlorin. Sirohydrochlorin + Cobalt ion <=> Cobalt-sirohydrochlorin + 2 H+ (R05807, EC 4.99.1.3). Catalysed by sirohydrochlorin cobaltochelatase: cbiX (FIU93_27100).
(4) Cobalt-sirohydrochlorin <=> Cobalt-factor III. Cobalt-sirohydrochlorin + S-Adenosyl-L-methionine <=> Cobalt-factor III + S-Adenosyl-L-homocysteine (R05808, EC 2.1.1.151). Catalysed by precorrin-2/cobalt-factor-2 C20-methyltransferase: cobI (FIU93_27120).
(5) Cobalt-factor III <=> Cobalt-precorrin 4. S-Adenosyl-L-methionine + Cobalt-factor III + Reduced acceptor <=> S-Adenosyl-L-homocysteine + Cobalt-precorrin 4 + Acceptor (R11580, EC 2.1.1.272). Catalysed by cobalt-precorrin 5A hydrolase / cobalt-factor III methyltransferase / precorrin-3B C17-methyltransferase: cobJ (FIU93_27125).
(6) Cobalt-precorrin 4 <=> Cobalt-precorrin 5A. Cobalt-precorrin 4 + S-Adenosyl-L-methionine <=> Cobalt-precorrin 5A + S-Adenosyl-L-homocysteine (R05810, EC 2.1.1.271). Catalysed by precorrin-4/cobalt-precorrin-4 C11-methyltransferase: cobM (FIU93_27130).
(7) Cobalt-precorrin 5A <=> Cobalt-precorrin 5B. Cobalt-precorrin 5A + H2O <=> Cobalt-precorrin 5B + Acetaldehyde (R07772, EC 3.7.1.12). Catalysed by cobalt-precorrin 5A hydrolase / cobalt-factor III methyltransferase / precorrin-3B C17-methyltransferase: cobJ.
(8) Cobalt-precorrin 5B <=> Cobalt-precorrin 6. Cobalt-precorrin 5B + S-Adenosyl-L-methionine <=> Cobalt-precorrin 6 + S-Adenosyl-L-homocysteine (R07773, EC 2.1.1.195). Catalysed by cobalt-precorrin-5B (C1)-methyltransferase: FIU93_27150.
(9) Cobalt-precorrin 6 <=> Cobalt-dihydro-precorrin 6. Cobalt-precorrin 6 + NADH + H+ <=> Cobalt-dihydro-precorrin 6 + NAD+ (R05812, EC 1.3.1.106). Catalysed by precorrin-6A/cobalt-precorrin-6A reductase: cobK (FIU93_27155).
(10) Cobalt-dihydro-precorrin 6 <=> Cobalt-precorrin 7. Cobalt-dihydro-precorrin 6 + S-Adenosyl-L-methionine <=> Cobalt-precorrin 7 + S-Adenosyl-L-homocysteine + CO2 (R07774, EC 2.1.1.196). Catalysed by precorrin-6B C5,15-methyltransferase / cobalt-precorrin-6B C5,C15-methyltransferase: cobL (FIU93_27115).
(11) Cobalt-precorrin 7 <=> Cobalt-precorrin 8. Cobalt-precorrin 7 + S-Adenosyl-L-methionine <=> Cobalt-precorrin 8 + S-Adenosyl-L-homocysteine (R07775, EC 2.1.1.289). Catalysed by precorrin-6B C5,15-methyltransferase / cobalt-precorrin-6B C5,C15-methyltransferase: cobL.
(12) Cobalt-precorrin 8 <=> Cobyrinate (R05814, EC 5.4.99.60). Catalysed by precorrin-8X/cobalt-precorrin-8 methylmutase: cobH (FIU93_27105).
(13) Cobyrinate <=> Cob(II)yrinate a,c diamide. Cobyrinate + 2 L-Glutamine + 2 ATP + 2 H2O <=> Cob(II)yrinate a,c diamide + 2 L-Glutamate + 2 ADP + 2 Orthophosphate (R05815, EC 6.3.5.11). Catalysed by cobyrinic acid a,c-diamide synthase: cobB2 (FIU93_27140).

[Reaction sequence 58 (genes listed for only part of it)]
(1) CO2 + D-Ribulose 1,5-bisphosphate <=> 3-Phospho-D-glycerate. Reaction R00024. No gene is listed for this step.
(2) 3-Phospho-D-glycerate <=> 3-Phospho-D-glyceroyl phosphate. Reaction R01512 (pgk), as in step 4 of reaction sequence 9.
(3) 3-Phospho-D-glyceroyl phosphate <=> D-Glyceraldehyde 3-phosphate. Reaction R01061 (gapB, gap1, gap2), as in step 5 of reaction sequence 9.
(4) D-Glyceraldehyde 3-phosphate <=> Glycerone phosphate. Reaction R01015 (tpiA1), as in step 6 of reaction sequence 9.
(5) D-Glyceraldehyde 3-phosphate + Glycerone phosphate <=> D-Fructose 1,6-bisphosphate. Reaction R01068 (fda1, fda2), as in step 7 of reaction sequence 9.
(6) D-Fructose 1,6-bisphosphate <=> D-Fructose 6-phosphate. Reaction R00762 (fbp2, glpX), as in step 8 of reaction sequence 9.
(7) D-Fructose 6-phosphate + D-Glyceraldehyde 3-phosphate <=> D-Erythrose 4-phosphate + D-Xylulose 5-phosphate. Reaction R01067 (tktA1, tktA2), as in step 1 of reaction sequence 23.
(8) D-Erythrose 4-phosphate + Glycerone phosphate <=> Sedoheptulose 1,7-bisphosphate. Sedoheptulose 1,7-bisphosphate <=> Glycerone phosphate + D-Erythrose 4-phosphate (R01829, EC 4.1.2.13). Catalysed by fructose-bisphosphate aldolase, class II: fda1, fda2.
(9) From the product of step 7: D-Erythrose 4-phosphate + D-Fructose 6-phosphate <=> Sedoheptulose 7-phosphate + D-Glyceraldehyde 3-phosphate. Reaction R08575 (tal1, tal2), as in step 2 of reaction sequence 23.
(10) From the product of step 8: Sedoheptulose 1,7-bisphosphate <=> Sedoheptulose 7-phosphate. Sedoheptulose 1,7-bisphosphate + H2O <=> Sedoheptulose 7-phosphate + Orthophosphate (R01845, EC 3.1.3.11, 3.1.3.37). Catalysed by fructose-1,6-bisphosphatase II / sedoheptulose-1,7-bisphosphatase: glpX.
(11) Sedoheptulose 7-phosphate + D-Glyceraldehyde 3-phosphate <=> D-Ribose 5-phosphate + D-Xylulose 5-phosphate. Reaction R01641 (tktA1, tktA2), as in step 3 of reaction sequence 23.
(12) D-Ribose 5-phosphate <=> D-Ribulose 5-phosphate. Reaction R01056 (rpiA), as in step 5 of reaction sequence 23.
(13) From the product of step 11: D-Xylulose 5-phosphate <=> D-Ribulose 5-phosphate. Reaction R01529 (rpe), as in step 4 of reaction sequence 23.
(14) D-Ribulose 5-phosphate <=> D-Ribulose 1,5-bisphosphate. Reaction R01523. No gene is listed for this step.

[Reaction sequence 59 (genes listed for only part of it)]
(1) beta-D-Glucose 6-phosphate <=> D-Glucono-1,5-lactone 6-phosphate. beta-D-Glucose 6-phosphate + NADP+ <=> D-Glucono-1,5-lactone 6-phosphate + NADPH + H+ (R02736, EC 1.1.1.363, 1.1.1.49). Catalysed by glucose-6-phosphate 1-dehydrogenase: zwf (FIU93_15470). Alternatively: beta-D-Glucose 6-phosphate + NAD+ <=> D-Glucono-1,5-lactone 6-phosphate + NADH + H+ (R10907, EC 1.1.1.363). Catalysed by glucose-6-phosphate 1-dehydrogenase: zwf.
(2) D-Glucono-1,5-lactone 6-phosphate <=> 6-Phospho-D-gluconate. Reaction R02035. No gene is listed for this step.
(3) 6-Phospho-D-gluconate <=> D-Ribulose 5-phosphate. 6-Phospho-D-gluconate + NADP+ <=> D-Ribulose 5-phosphate + CO2 + NADPH + H+ (R01528, EC 1.1.1.44). Catalysed by 6-phosphogluconate dehydrogenase: gntZ (FIU93_10865). Alternatively: 6-Phospho-D-gluconate + NAD+ <=> D-Ribulose 5-phosphate + CO2 + NADH + H+ (R10221, EC 1.1.1.343). Catalysed by 6-phosphogluconate dehydrogenase: gntZ.
(4) D-Ribulose 5-phosphate <=> D-Xylulose 5-phosphate. Reaction R01529 (rpe), as in step 4 of reaction sequence 23.
(5) From the product of step 3: D-Ribulose 5-phosphate <=> D-Ribose 5-phosphate. Reaction R01056 (rpiA), as in step 5 of reaction sequence 23.
(6) D-Ribose 5-phosphate + D-Xylulose 5-phosphate <=> Sedoheptulose 7-phosphate + D-Glyceraldehyde 3-phosphate. Reaction R01641 (tktA1, tktA2), as in step 3 of reaction sequence 23.
(7) Sedoheptulose 7-phosphate + D-Glyceraldehyde 3-phosphate <=> D-Erythrose 4-phosphate + D-Fructose 6-phosphate. Reaction R08575 (tal1, tal2), as in step 2 of reaction sequence 23.
(8) D-Erythrose 4-phosphate + D-Xylulose 5-phosphate <=> D-Fructose 6-phosphate + D-Glyceraldehyde 3-phosphate. Reaction R01067 (tktA1, tktA2), as in step 1 of reaction sequence 23.
(9) D-Fructose 6-phosphate <=> alpha-D-Glucose 6-phosphate. alpha-D-Glucose 6-phosphate <=> D-Fructose 6-phosphate (R13199, EC 5.3.1.9). Catalysed by glucose-6-phosphate isomerase: pgi (FIU93_15435).
(10) alpha-D-Glucose 6-phosphate <=> beta-D-Glucose 6-phosphate (R02739, EC 5.3.1.9). Catalysed by glucose-6-phosphate isomerase: pgi.

[Reaction sequence 60 (genes listed for only part of it)]
(1) UDP-N-acetyl-alpha-D-glucosamine <=> UDP-3-O-(3-hydroxytetradecanoyl)-N-acetylglucosamine. (3R)-3-Hydroxytetradecanoyl-[acyl-carrier protein] + UDP-N-acetyl-alpha-D-glucosamine <=> Acyl-carrier protein + UDP-3-O-(3-hydroxytetradecanoyl)-N-acetylglucosamine (R04567, EC 2.3.1.129). Catalysed by UDP-N-acetylglucosamine acyltransferase: lpxA (FIU93_19545).
(2) UDP-3-O-(3-hydroxytetradecanoyl)-N-acetylglucosamine <=> UDP-3-O-(3-hydroxytetradecanoyl)-D-glucosamine. UDP-3-O-(3-hydroxytetradecanoyl)-N-acetylglucosamine + H2O <=> UDP-3-O-(3-hydroxytetradecanoyl)-D-glucosamine + Acetate (R04587, EC 3.5.1.108). Catalysed by UDP-3-O-[3-hydroxymyristoyl] N-acetylglucosamine deacetylase: lpxC (FIU93_14880).
(3) UDP-3-O-(3-hydroxytetradecanoyl)-D-glucosamine <=> UDP-2,3-bis(3-hydroxytetradecanoyl)glucosamine. UDP-3-O-(3-hydroxytetradecanoyl)-D-glucosamine + (3R)-3-Hydroxytetradecanoyl-[acyl-carrier protein] <=> UDP-2,3-bis(3-hydroxytetradecanoyl)glucosamine + Acyl-carrier protein (R04550, EC 2.3.1.191). Catalysed by UDP-3-O-[3-hydroxymyristoyl] glucosamine N-acyltransferase: lpxD (FIU93_19535).
(4) UDP-2,3-bis(3-hydroxytetradecanoyl)glucosamine <=> Lipid X. UDP-2,3-bis(3-hydroxytetradecanoyl)glucosamine + H2O <=> UMP + Lipid X (R04549, EC 3.6.1.54). Catalysed by UDP-2,3-diacylglucosamine hydrolase: FIU93_19550.
(5) UDP-2,3-bis(3-hydroxytetradecanoyl)glucosamine + Lipid X <=> Lipid A disaccharide. UDP-2,3-bis(3-hydroxytetradecanoyl)glucosamine + Lipid X <=> UDP + Lipid A disaccharide (R04606, EC 2.4.1.182). Catalysed by lipid-A-disaccharide synthase: lpxB (FIU93_19555).
(6) Lipid A disaccharide <=> 2,3,2'3'-Tetrakis(3-hydroxytetradecanoyl)-D-glucosaminyl-1,6-beta-D-glucosamine 1,4'-bisphosphate. ATP + Lipid A disaccharide <=> ADP + 2,3,2'3'-Tetrakis(3-hydroxytetradecanoyl)-D-glucosaminyl-1,6-beta-D-glucosamine 1,4'-bisphosphate (R04657, EC 2.7.1.130). Catalysed by tetraacyldisaccharide 4'-kinase: lpxK (FIU93_00765).
(7) 2,3,2'3'-Tetrakis(3-hydroxytetradecanoyl)-D-glucosaminyl-1,6-beta-D-glucosamine 1,4'-bisphosphate <=> 3-Deoxy-D-manno-octulosonyl-lipid IV(A). 2,3,2'3'-Tetrakis(3-hydroxytetradecanoyl)-D-glucosaminyl-1,6-beta-D-glucosamine 1,4'-bisphosphate + CMP-3-deoxy-D-manno-octulosonate <=> 3-Deoxy-D-manno-octulosonyl-lipid IV(A) + CMP (R04658, EC 2.4.99.12). Catalysed by 3-deoxy-D-manno-octulosonic-acid transferase: waaA (FIU93_00770).
(8) 3-Deoxy-D-manno-octulosonyl-lipid IV(A) <=> KDO2-lipid IVA. 3-Deoxy-D-manno-octulosonyl-lipid IV(A) + CMP-3-deoxy-D-manno-octulosonate <=> KDO2-lipid IVA + CMP (R05074, EC 2.4.99.13). Catalysed by 3-deoxy-D-manno-octulosonic-acid transferase: waaA.
(9) KDO2-lipid IVA <=> Lauroyl-KDO2-lipid IV(A). Dodecanoyl-[acyl-carrier protein] + KDO2-lipid IVA <=> Lauroyl-KDO2-lipid IV(A) + Acyl-carrier protein (R05146, EC 2.3.1.241). Catalysed by Kdo2-lipid IVA lauroyltransferase/acyltransferase: htrB (FIU93_20435), FIU93_22000.
(10) Lauroyl-KDO2-lipid IV(A) <=> KDO2-lipid A. Reaction R05075. No gene is listed for this step.

[Reaction sequence 61 (genes listed for only part of it)]
(1) L-Glutamate <=> L-Glutamyl-tRNA(Glu). tRNA(Glu) + L-Glutamate + ATP <=> L-Glutamyl-tRNA(Glu) + Diphosphate + AMP (R05578, EC 6.1.1.17). Catalysed by glutamyl-tRNA synthetase: gltX2 (FIU93_19590), gltX3 (FIU93_24180).
(2) L-Glutamyl-tRNA(Glu) <=> (S)-4-Amino-5-oxopentanoate. Reaction R04109. No gene is listed for this step.
(3) (S)-4-Amino-5-oxopentanoate <=> 5-Aminolevulinate. Reaction R02272. No gene is listed for this step.
(4) 5-Aminolevulinate <=> Porphobilinogen. 2 5-Aminolevulinate <=> Porphobilinogen + 2 H2O (R00036, EC 4.2.1.24). Catalysed by porphobilinogen synthase: hemB (FIU93_24735).
(5) Porphobilinogen <=> Hydroxymethylbilane. 4 Porphobilinogen + H2O <=> Hydroxymethylbilane + 4 Ammonia (R00084, EC 2.5.1.61). Catalysed by hydroxymethylbilane synthase: hemC (FIU93_08680).
(6) Hydroxymethylbilane <=> Uroporphyrinogen III. Hydroxymethylbilane <=> Uroporphyrinogen III + H2O (R03165, EC 4.2.1.75). Catalysed by uroporphyrinogen-III synthase: FIU93_08685.
(7) Uroporphyrinogen III <=> Coproporphyrinogen III. Uroporphyrinogen III <=> Coproporphyrinogen III + 4 CO2 (R03197, EC 4.1.1.37). Catalysed by uroporphyrinogen decarboxylase: hemE (FIU93_05900).
(8) Coproporphyrinogen III <=> Protoporphyrinogen IX. Coproporphyrinogen III + Oxygen <=> Protoporphyrinogen IX + 2 CO2 + 2 H2O (R03220, EC 1.3.3.3). Catalysed by coproporphyrinogen III oxidase: hemF (FIU93_12840). Alternatively: Coproporphyrinogen III + 2 S-Adenosyl-L-methionine <=> Protoporphyrinogen IX + 2 CO2 + 2 L-Methionine + 2 5'-Deoxyadenosine (R06895, EC 1.3.98.3). Catalysed by oxygen-independent coproporphyrinogen III oxidase: hemN2 (FIU93_27810).
(9) Protoporphyrinogen IX <=> Protoporphyrin. Protoporphyrinogen IX + 3 Acceptor <=> Protoporphyrin + 3 Reduced acceptor (R12605, EC 1.3.99.-). Catalysed by protoporphyrinogen IX oxidase: FIU93_05905.
(10) Protoporphyrin <=> Heme. Protoporphyrin + Fe2+ <=> Heme + 2 H+ (R00310, EC 4.98.1.1). Catalysed by protoporphyrin/coproporphyrin ferrochelatase: hemH (FIU93_10050).

[Reaction sequence 62 (genes listed for only part of it)]
(1) Cob(II)yrinate a,c diamide <=> Adenosyl cobyrinate a,c diamide. 2 ATP + 2 Cob(II)yrinate a,c diamide + [Reduced NADPH---hemoprotein reductase] <=> 2 Triphosphate + 2 Adenosyl cobyrinate a,c diamide + [Oxidized NADPH---hemoprotein reductase] (R12184, EC 2.5.1.17). Catalysed by cob(I)alamin adenosyltransferase: yvqK (FIU93_06180); cob(I)alamin adenosyltransferase: cobO (FIU93_21420).
(2) Adenosyl cobyrinate a,c diamide <=> Adenosyl cobyrinate hexaamide. Adenosyl cobyrinate a,c diamide + 4 L-Glutamine + 4 ATP + 4 H2O <=> Adenosyl cobyrinate hexaamide + 4 L-Glutamate + 4 Orthophosphate + 4 ADP (R05225, EC 6.3.5.10). Catalysed by adenosylcobyric acid synthase: cobQ (FIU93_21410).
(3) Adenosyl cobyrinate hexaamide <=> Adenosyl cobinamide. ATP + Adenosyl cobyrinate hexaamide + (R)-1-Aminopropan-2-ol <=> ADP + Orthophosphate + Adenosyl cobinamide (R07302, EC 6.3.1.10). Catalysed by cobalamin biosynthesis protein CobC: cobD (FIU93_21400); adenosylcobinamide-phosphate synthase: FIU93_21405.
(4) Adenosyl cobinamide <=> Adenosyl cobinamide phosphate. Adenosyl cobinamide + ATP <=> Adenosyl cobinamide phosphate + ADP (R05221, EC 2.7.1.156). Catalysed by adenosylcobinamide kinase / adenosylcobinamide-phosphate guanylyltransferase: cobP (FIU93_21435). Alternatively: Adenosyl cobinamide + GTP <=> Adenosyl cobinamide phosphate + GDP (R06558, EC 2.7.1.156). Catalysed by adenosylcobinamide kinase / adenosylcobinamide-phosphate guanylyltransferase: cobP.
* Alternative to steps 3-4: Adenosyl cobyrinate hexaamide <=> Adenosyl cobinamide phosphate. Adenosyl cobyrinate hexaamide + D-1-Aminopropan-2-ol O-phosphate + ATP <=> Adenosyl cobinamide phosphate + ADP + Orthophosphate (R06529, EC 6.3.1.10). Catalysed by cobalamin biosynthesis protein CobC: cobD; adenosylcobinamide-phosphate synthase: FIU93_21405.
(5) Adenosyl cobinamide phosphate <=> Adenosine-GDP-cobinamide. Adenosyl cobinamide phosphate + GTP <=> Adenosine-GDP-cobinamide + Diphosphate (R05222, EC 2.7.7.62). Catalysed by adenosylcobinamide kinase / adenosylcobinamide-phosphate guanylyltransferase: cobP.
(6) New starting compound: Dimethylbenzimidazole <=> N1-(5-Phospho-alpha-D-ribosyl)-5,6-dimethylbenzimidazole. Nicotinate D-ribonucleotide + Dimethylbenzimidazole <=> Nicotinate + N1-(5-Phospho-alpha-D-ribosyl)-5,6-dimethylbenzimidazole + H+ (R04148, EC 2.4.2.21). Catalysed by nicotinate-nucleotide--dimethylbenzimidazole phosphoribosyltransferase: cobU (FIU93_22510).
(7) N1-(5-Phospho-alpha-D-ribosyl)-5,6-dimethylbenzimidazole <=> alpha-Ribazole. Reaction R04594. No gene is listed for this step.
(8) Adenosine-GDP-cobinamide + alpha-Ribazole <=> Cobamide coenzyme. Cobamide coenzyme + GMP <=> Adenosine-GDP-cobinamide + alpha-Ribazole (R05223, EC 2.7.8.26). Catalysed by adenosylcobinamide-GDP ribazoletransferase: cobS2 (FIU93_22515).

[Reaction sequence 63 (genes listed for only part of it)]
(1) Malonyl-[acyl-carrier protein] <=> Malonyl-[acp] methyl ester. Reaction R09543. No gene is listed for this step.
(2) Malonyl-[acp] methyl ester <=> 3-Ketoglutaryl-[acp] methyl ester. Malonyl-[acp] methyl ester + Malonyl-[acyl-carrier protein] <=> 3-Ketoglutaryl-[acp] methyl ester + CO2 + Acyl-carrier protein (R10115, EC 2.3.1.179, 2.3.1.41). Catalysed by 3-oxoacyl-[acyl-carrier-protein] synthase I: fabB; 3-oxoacyl-[acyl-carrier-protein] synthase II: fabF1, fabF2.
(3) 3-Ketoglutaryl-[acp] methyl ester <=> 3-Hydroxyglutaryl-[acp] methyl ester. 3-Ketoglutaryl-[acp] methyl ester + NADPH + H+ <=> 3-Hydroxyglutaryl-[acp] methyl ester + NADP+ (R10116, EC 1.1.1.100). Catalysed by 3-oxoacyl-[acyl-carrier protein] reductase: gno1, fabG2, fabG7, fabG10, tsaC3, bdcA, fabG12.
(4) 3-Hydroxyglutaryl-[acp] methyl ester <=> Enoylglutaryl-[acp] methyl ester. 3-Hydroxyglutaryl-[acp] methyl ester <=> Enoylglutaryl-[acp] methyl ester + H2O (R10117, EC 4.2.1.59). Catalysed by 3-hydroxyacyl-[acyl-carrier-protein] dehydratase: fabZ.
(5) Enoylglutaryl-[acp] methyl ester <=> Glutaryl-[acp] methyl ester. Enoylglutaryl-[acp] methyl ester + NADPH + H+ <=> Glutaryl-[acp] methyl ester + NADP+ (R10118, EC 1.3.1.10). Catalysed by enoyl-[acyl-carrier protein] reductase I: fabI1, fabI2, fabI3, fabI4.
(6) Glutaryl-[acp] methyl ester <=> 3-Ketopimeloyl-[acp] methyl ester. Glutaryl-[acp] methyl ester + Malonyl-[acyl-carrier protein] <=> 3-Ketopimeloyl-[acp] methyl ester + CO2 + Acyl-carrier protein (R10119, EC 2.3.1.179, 2.3.1.41). Catalysed by 3-oxoacyl-[acyl-carrier-protein] synthase I: fabB; 3-oxoacyl-[acyl-carrier-protein] synthase II: fabF1, fabF2.
(7) 3-Ketopimeloyl-[acp] methyl ester <=> 3-Hydroxypimeloyl-[acp] methyl ester. 3-Ketopimeloyl-[acp] methyl ester + NADPH + H+ <=> 3-Hydroxypimeloyl-[acp] methyl ester + NADP+ (R10120, EC 1.1.1.100). Catalysed by 3-oxoacyl-[acyl-carrier protein] reductase: gno1, fabG2, fabG7, fabG10, tsaC3, bdcA, fabG12.
(8) 3-Hydroxypimeloyl-[acp] methyl ester <=> Enoylpimeloyl-[acp] methyl ester. 3-Hydroxypimeloyl-[acp] methyl ester <=> Enoylpimeloyl-[acp] methyl ester + H2O (R10121, EC 4.2.1.59). Catalysed by 3-hydroxyacyl-[acyl-carrier-protein] dehydratase: fabZ.
(9) Enoylpimeloyl-[acp] methyl ester <=> Pimeloyl-[acyl-carrier protein] methyl ester. Enoylpimeloyl-[acp] methyl ester + NADPH + H+ <=> Pimeloyl-[acyl-carrier protein] methyl ester + NADP+ (R10122, EC 1.3.1.10). Catalysed by enoyl-[acyl-carrier protein] reductase I: fabI1, fabI2, fabI3, fabI4.
(10) Pimeloyl-[acyl-carrier protein] methyl ester <=> Pimeloyl-[acyl-carrier protein]. Pimeloyl-[acyl-carrier protein] methyl ester + H2O <=> Pimeloyl-[acyl-carrier protein] + Methanol (R09725, EC 3.1.1.85). Catalysed by pimeloyl-[acyl-carrier protein] methyl ester esterase: ydjP1 (FIU93_11170).

[Reaction sequence 64 (genes listed for only part of it)]
(1) Uroporphyrinogen III <=> Precorrin 2. Reaction R03194 (cysG1, cysG2, cobA, sumT), as in step 1 of reaction sequence 57.
(2) Precorrin 2 <=> Precorrin 3A. S-Adenosyl-L-methionine + Precorrin 2 <=> S-Adenosyl-L-homocysteine + Precorrin 3A + H+ (R03948, EC 2.1.1.130). Catalysed by precorrin-2/cobalt-factor-2 C20-methyltransferase: cobI.
(3) Precorrin 3A <=> Precorrin 3B. Reaction R05217. No gene is listed for this step.
(4) Precorrin 3B <=> Precorrin 4. S-Adenosyl-L-methionine + Precorrin 3B <=> S-Adenosyl-L-homocysteine + Precorrin 4 (R05180, EC 2.1.1.131). Catalysed by cobalt-precorrin 5A hydrolase / cobalt-factor III methyltransferase / precorrin-3B C17-methyltransferase: cobJ.
(5) Precorrin 4 <=> Precorrin 5. S-Adenosyl-L-methionine + Precorrin 4 <=> S-Adenosyl-L-homocysteine + Precorrin 5 (R05181, EC 2.1.1.133). Catalysed by precorrin-4/cobalt-precorrin-4 C11-methyltransferase: cobM.
(6) Precorrin 5 <=> Precorrin 6X. Reaction R05219. No gene is listed for this step.
(7) Precorrin 6X <=> Precorrin 6Y. Precorrin 6Y + NADP+ <=> Precorrin 6X + NADPH + H+ (R05150, EC 1.3.1.54). Catalysed by precorrin-6A/cobalt-precorrin-6A reductase: cobK.
(8) Precorrin 6Y <=> Precorrin 8X. 2 S-Adenosyl-L-methionine + Precorrin 6Y <=> 2 S-Adenosyl-L-homocysteine + Precorrin 8X + CO2 (R05149, EC 2.1.1.132). Catalysed by precorrin-6B C5,15-methyltransferase / cobalt-precorrin-6B C5,C15-methyltransferase: cobL.
(9) Precorrin 8X <=> Hydrogenobyrinate (R05177, EC 5.4.99.61). Catalysed by precorrin-8X/cobalt-precorrin-8 methylmutase: cobH.
(10) Hydrogenobyrinate <=> Hydrogenobyrinate a,c diamide. Hydrogenobyrinate + 2 L-Glutamine + 2 ATP + 2 H2O <=> Hydrogenobyrinate a,c diamide + 2 Orthophosphate + 2 L-Glutamate + 2 ADP (R05224, EC 6.3.5.9). Catalysed by cobyrinic acid a,c-diamide synthase: cobB2.
(11) Hydrogenobyrinate a,c diamide <=> Cob(II)yrinate a,c diamide. Hydrogenobyrinate a,c diamide + Cobalt ion + ATP + H2O <=> Cob(II)yrinate a,c diamide + Orthophosphate + ADP + H+ (R05227, EC 6.6.1.2). Catalysed by cobaltochelatase CobN: cobN (FIU93_21425); cobaltochelatase CobS: cobS1 (FIU93_08190); cobaltochelatase CobT: cobT (FIU93_08195).

[Reaction sequence 65 (genes listed for only part of it)]
(1) GTP <=> 2,5-Diamino-6-(5-phospho-D-ribosylamino)pyrimidin-4(3H)-one. GTP + 4 H2O <=> Formate + 2,5-Diamino-6-(5-phospho-D-ribosylamino)pyrimidin-4(3H)-one + 2 Orthophosphate (R00425, EC 3.5.4.25). Catalysed by 3,4-dihydroxy 2-butanone 4-phosphate synthase / GTP cyclohydrolase II: ribBA (FIU93_28685).
(2) 2,5-Diamino-6-(5-phospho-D-ribosylamino)pyrimidin-4(3H)-one <=> 5-Amino-6-(5'-phosphoribosylamino)uracil. 2,5-Diamino-6-(5-phospho-D-ribosylamino)pyrimidin-4(3H)-one + H2O <=> 5-Amino-6-(5'-phosphoribosylamino)uracil + Ammonia (R03459, EC 3.5.4.26). Catalysed by diaminohydroxyphosphoribosylaminopyrimidine deaminase / 5-amino-6-(5-phosphoribosylamino)uracil reductase: ribD2 (FIU93_24685).
(3) 5-Amino-6-(5'-phosphoribosylamino)uracil <=> 5-Amino-6-(5'-phospho-D-ribitylamino)uracil. 5-Amino-6-(5'-phospho-D-ribitylamino)uracil + NADP+ <=> 5-Amino-6-(5'-phosphoribosylamino)uracil + NADPH + H+ (R03458, EC 1.1.1.193). Catalysed by diaminohydroxyphosphoribosylaminopyrimidine deaminase / 5-amino-6-(5-phosphoribosylamino)uracil reductase: ribD2.
(4) 5-Amino-6-(5'-phospho-D-ribitylamino)uracil <=> 5-Amino-6-(1-D-ribitylamino)uracil. Reaction R07280. No gene is listed for this step.
(5) New starting compound: D-Ribulose 5-phosphate <=> L-3,4-Dihydroxybutan-2-one 4-phosphate. D-Ribulose 5-phosphate <=> L-3,4-Dihydroxybutan-2-one 4-phosphate + Formate (R07281, EC 4.1.99.12). Catalysed by 3,4-dihydroxy 2-butanone 4-phosphate synthase / GTP cyclohydrolase II: ribBA.
(6) 5-Amino-6-(1-D-ribitylamino)uracil + L-3,4-Dihydroxybutan-2-one 4-phosphate <=> 6,7-Dimethyl-8-(D-ribityl)lumazine. 5-Amino-6-(1-D-ribitylamino)uracil + L-3,4-Dihydroxybutan-2-one 4-phosphate <=> 6,7-Dimethyl-8-(D-ribityl)lumazine + 2 H2O + Orthophosphate (R04457, EC 2.5.1.78). Catalysed by 6,7-dimethyl-8-ribityllumazine synthase: ribH1 (FIU93_24675).
(7) 6,7-Dimethyl-8-(D-ribityl)lumazine <=> Riboflavin. 2 6,7-Dimethyl-8-(D-ribityl)lumazine <=> Riboflavin + 5-Amino-6-(1-D-ribitylamino)uracil (R00066, EC 2.5.1.9). Catalysed by riboflavin synthase: ribE (FIU93_24680).
(8) Riboflavin <=> FMN. ATP + Riboflavin <=> ADP + FMN (R00549, EC 2.7.1.26). Catalysed by riboflavin kinase / FMN adenylyltransferase: ribF (FIU93_00900).
(9) FMN <=> FAD. ATP + FMN <=> Diphosphate + FAD (R00161, EC 2.7.7.2). Catalysed by riboflavin kinase / FMN adenylyltransferase: ribF.

[Reaction sequence 66]
(1) ADP <=> dADP. dADP + Thioredoxin disulfide + H2O <=> Thioredoxin + ADP (R02017, EC 1.17.4.1). Catalysed by ribonucleoside-diphosphate reductase alpha chain: nrdJ (FIU93_19120).
(2) dADP <=> dATP. ATP + dADP <=> ADP + dATP (R01137, EC 2.7.4.6). Catalysed by nucleoside-diphosphate kinase: ndk.
(3) New starting compound: GDP <=> dGDP. dGDP + Thioredoxin disulfide + H2O <=> GDP + Thioredoxin (R02019, EC 1.17.4.1). Catalysed by ribonucleoside-diphosphate reductase alpha chain: nrdJ.
(4) dGDP <=> dGTP. ATP + dGDP <=> ADP + dGTP (R01857, EC 2.7.4.6). Catalysed by nucleoside-diphosphate kinase: ndk.
(5) New starting compound: CDP <=> dCDP. dCDP + Thioredoxin disulfide + H2O <=> Thioredoxin + CDP (R02024, EC 1.17.4.1). Catalysed by ribonucleoside-diphosphate reductase alpha chain: nrdJ.
(6) dCDP <=> dCTP. ATP + dCDP <=> ADP + dCTP (R02326, EC 2.7.4.6). Catalysed by nucleoside-diphosphate kinase: ndk.
(7) New starting compound: UDP <=> dUDP. dUDP + Thioredoxin disulfide + H2O <=> Thioredoxin + UDP (R02018, EC 1.17.4.1). Catalysed by ribonucleoside-diphosphate reductase alpha chain: nrdJ.
(8) dUDP <=> dUTP. ATP + dUDP <=> ADP + dUTP (R02331, EC 2.7.4.6). Catalysed by nucleoside-diphosphate kinase: ndk.

[Reaction sequence 67]
(1) D-Glyceraldehyde 3-phosphate + Pyruvate <=> 1-Deoxy-D-xylulose 5-phosphate. Pyruvate + D-Glyceraldehyde 3-phosphate <=> 1-Deoxy-D-xylulose 5-phosphate + CO2 (R05636, EC 2.2.1.7). Catalysed by 1-deoxy-D-xylulose-5-phosphate synthase: dxs (FIU93_28645).
(2) 1-Deoxy-D-xylulose 5-phosphate <=> 2-C-Methyl-D-erythritol 4-phosphate. 2-C-Methyl-D-erythritol 4-phosphate + NADP+ <=> 1-Deoxy-D-xylulose 5-phosphate + NADPH + H+ (R05688, EC 1.1.1.267). Catalysed by 1-deoxy-D-xylulose-5-phosphate reductoisomerase: dxr (FIU93_19520).
(3) 2-C-Methyl-D-erythritol 4-phosphate <=> 4-(Cytidine 5'-diphospho)-2-C-methyl-D-erythritol. 2-C-Methyl-D-erythritol 4-phosphate + CTP <=> 4-(Cytidine 5'-diphospho)-2-C-methyl-D-erythritol + Diphosphate (R05633, EC 2.7.7.60). Catalysed by 2-C-methyl-D-erythritol 4-phosphate cytidylyltransferase / 2-C-methyl-D-erythritol 2,4-cyclodiphosphate synthase: ispDF (FIU93_20090).
(4) 4-(Cytidine 5'-diphospho)-2-C-methyl-D-erythritol <=> 2-Phospho-4-(cytidine 5'-diphospho)-2-C-methyl-D-erythritol. 4-(Cytidine 5'-diphospho)-2-C-methyl-D-erythritol + ATP <=> 2-Phospho-4-(cytidine 5'-diphospho)-2-C-methyl-D-erythritol + ADP (R05634, EC 2.7.1.148). Catalysed by 4-diphosphocytidyl-2-C-methyl-D-erythritol kinase: ispE (FIU93_17605).
(5) 2-Phospho-4-(cytidine 5'-diphospho)-2-C-methyl-D-erythritol <=> 2-C-Methyl-D-erythritol 2,4-cyclodiphosphate. 2-Phospho-4-(cytidine 5'-diphospho)-2-C-methyl-D-erythritol <=> 2-C-Methyl-D-erythritol 2,4-cyclodiphosphate + CMP (R05637, EC 4.6.1.12). Catalysed by 2-C-methyl-D-erythritol 4-phosphate cytidylyltransferase / 2-C-methyl-D-erythritol 2,4-cyclodiphosphate synthase: ispDF.
(6) 2-C-Methyl-D-erythritol 2,4-cyclodiphosphate <=> 1-Hydroxy-2-methyl-2-butenyl 4-diphosphate. 2-C-Methyl-D-erythritol 2,4-cyclodiphosphate + 2 Reduced ferredoxin <=> 1-Hydroxy-2-methyl-2-butenyl 4-diphosphate + H2O + 2 Oxidized ferredoxin (R08689, EC 1.17.7.1). Catalysed by (E)-4-hydroxy-3-methylbut-2-enyl-diphosphate synthase: ispG (FIU93_07965). Alternatively: 1-Hydroxy-2-methyl-2-butenyl 4-diphosphate + H2O + Oxidized flavodoxin <=> 2-C-Methyl-D-erythritol 2,4-cyclodiphosphate + Reduced flavodoxin (R10859, EC 1.17.7.3). Catalysed by (E)-4-hydroxy-3-methylbut-2-enyl-diphosphate synthase: ispG.

This pathway is Metabolic pathways - Labrenzia sp. THAF35.
KEGG pathway labt01100
